Lysine biosynthesis - Klebsiella pneumoniae subsp. pneumoniae KPNIH32
KEGG pathway kpg00300
Organism: Klebsiella pneumoniae subsp. pneumoniae KPNIH32 (Prokaryotes > Bacteria > Enterobacteria > Klebsiella)
The steps and any description are KEGG's general ones. This genome's genes are matched to them by orthology.
Class: Metabolism > Amino acid metabolism

[Lysine biosynthesis, succinyl-DAP pathway, aspartate => lysine (module M00016, complete in this genome)]
1) L-Aspartate => 4-Phospho-L-aspartate. ATP + L-Aspartate <=> ADP + 4-Phospho-L-aspartate (R00480, EC 2.7.2.4). Catalysed by aspartate kinase: KPNIH32_01380; bifunctional aspartokinase / homoserine dehydrogenase 1: thrA (KPNIH32_03825); bifunctional aspartokinase / homoserine dehydrogenase 2: metL (KPNIH32_00455).
2) 4-Phospho-L-aspartate => L-Aspartate 4-semialdehyde. L-Aspartate 4-semialdehyde + Orthophosphate + NADP+ <=> 4-Phospho-L-aspartate + NADPH + H+ (R02291, EC 1.2.1.11). Catalysed by aspartate-semialdehyde dehydrogenase: KPNIH32_13860, KPNIH32_25840.
3) L-Aspartate 4-semialdehyde => (2S,4S)-4-Hydroxy-2,3,4,5-tetrahydrodipicolinate. L-Aspartate 4-semialdehyde + Pyruvate <=> (2S,4S)-4-Hydroxy-2,3,4,5-tetrahydrodipicolinate + H2O (R10147, EC 4.3.3.7). Catalysed by 4-hydroxy-tetrahydrodipicolinate synthase: KPNIH32_13070, KPNIH32_17255, KPNIH32_19955.
4) (2S,4S)-4-Hydroxy-2,3,4,5-tetrahydrodipicolinate => 2,3,4,5-Tetrahydrodipicolinate. 2,3,4,5-Tetrahydrodipicolinate + NAD+ + H2O <=> (2S,4S)-4-Hydroxy-2,3,4,5-tetrahydrodipicolinate + NADH + H+ (R04198, EC 1.17.1.8). Catalysed by 4-hydroxy-tetrahydrodipicolinate reductase: KPNIH32_04015. Alternatively: 2,3,4,5-Tetrahydrodipicolinate + NADP+ + H2O <=> (2S,4S)-4-Hydroxy-2,3,4,5-tetrahydrodipicolinate + NADPH + H+ (R04199, EC 1.17.1.8). Catalysed by 4-hydroxy-tetrahydrodipicolinate reductase: KPNIH32_04015.
5) 2,3,4,5-Tetrahydrodipicolinate => N-Succinyl-2-L-amino-6-oxoheptanedioate. Succinyl-CoA + 2,3,4,5-Tetrahydrodipicolinate + H2O <=> CoA + N-Succinyl-2-L-amino-6-oxoheptanedioate (R04365, EC 2.3.1.117). Catalysed by 2,3,4,5-tetrahydropyridine-2,6-dicarboxylate N-succinyltransferase: dapD (KPNIH32_04800).
6) N-Succinyl-2-L-amino-6-oxoheptanedioate <=> N-Succinyl-LL-2,6-diaminoheptanedioate. N-Succinyl-LL-2,6-diaminoheptanedioate + 2-Oxoglutarate <=> N-Succinyl-2-L-amino-6-oxoheptanedioate + L-Glutamate (R04475, EC 2.6.1.17). Catalysed by acetylornithine/N-succinyldiaminopimelate aminotransferase: argD (KPNIH32_25555).
7) N-Succinyl-LL-2,6-diaminoheptanedioate => LL-2,6-Diaminoheptanedioate. N-Succinyl-LL-2,6-diaminoheptanedioate + H2O <=> Succinate + LL-2,6-Diaminoheptanedioate (R02734, EC 3.5.1.18). Catalysed by succinyl-diaminopimelate desuccinylase: KPNIH32_13645, KPNIH32_19920.
8) LL-2,6-Diaminoheptanedioate <=> meso-2,6-Diaminoheptanedioate (R02735, EC 5.1.1.7). Catalysed by diaminopimelate epimerase: dapF (KPNIH32_00845).
9) meso-2,6-Diaminoheptanedioate => L-Lysine. meso-2,6-Diaminoheptanedioate <=> L-Lysine + CO2 (R00451, EC 4.1.1.20). Catalysed by diaminopimelate decarboxylase: KPNIH32_22575.

[Further reactions]
2-Oxoadipate <=> L-2-Aminoadipate. L-2-Aminoadipate + 2-Oxoglutarate <=> 2-Oxoadipate + L-Glutamate (R01939, EC 2.6.1.39). Catalysed by 2-aminoadipate transaminase: KPNIH32_23730.
meso-2,6-Diaminoheptanedioate => UDP-N-acetylmuramoyl-L-alanyl-gamma-D-glutamyl-meso-2,6-diaminopimelate. ATP + UDP-N-acetylmuramoyl-L-alanyl-D-glutamate + meso-2,6-Diaminoheptanedioate <=> ADP + Orthophosphate + UDP-N-acetylmuramoyl-L-alanyl-gamma-D-glutamyl-meso-2,6-diaminopimelate (R02788, EC 6.3.2.13). Catalysed by UDP-N-acetylmuramoyl-L-alanyl-D-glutamate--2,6-diaminopimelate ligase: murE (KPNIH32_04295).
UDP-N-acetylmuramoyl-L-alanyl-gamma-D-glutamyl-meso-2,6-diaminopimelate => UDP-N-acetylmuramoyl-L-alanyl-D-glutamyl-6-carboxy-L-lysyl-D-alanyl-D-alanine. ATP + UDP-N-acetylmuramoyl-L-alanyl-gamma-D-glutamyl-meso-2,6-diaminopimelate + D-Alanyl-D-alanine <=> ADP + Orthophosphate + UDP-N-acetylmuramoyl-L-alanyl-D-glutamyl-6-carboxy-L-lysyl-D-alanyl-D-alanine (R04617, EC 6.3.2.10). Catalysed by UDP-N-acetylmuramoyl-tripeptide--D-alanyl-D-alanine ligase: murF (KPNIH32_04300).
L-Homoserine <=> L-Aspartate 4-semialdehyde. L-Homoserine + NAD+ <=> L-Aspartate 4-semialdehyde + NADH + H+ (R01773, EC 1.1.1.3). Catalysed by bifunctional aspartokinase / homoserine dehydrogenase 1: thrA; bifunctional aspartokinase / homoserine dehydrogenase 2: metL.
L-Homoserine <=> L-Aspartate 4-semialdehyde. L-Homoserine + NADP+ <=> L-Aspartate 4-semialdehyde + NADPH + H+ (R01775, EC 1.1.1.3). Catalysed by bifunctional aspartokinase / homoserine dehydrogenase 1: thrA; bifunctional aspartokinase / homoserine dehydrogenase 2: metL.

[Modules complete in this genome]
Lysine biosynthesis, succinyl-DAP pathway, aspartate => lysine (M00016)
